ecModel_batch (SysBioChalmers/EnzymeConstrained_humanModels): Fatty acid desaturation (even-chain)
Organism: Homo sapiens
16 reactions and 3 genes.

1. (No1)
   H+ [cytosol] + myristoyl-CoA [cytosol] + NADPH [cytosol] + O2 [cytosol] + 0.00079365 prot_O00767 [extracellular] => (9E)-tetradecenoyl-CoA [cytosol] + 2 H2O [cytosol] + NADP+ [cytosol]
   Genes: SCD

2. (No1)
   H+ [cytosol] + myristoyl-CoA [cytosol] + NADPH [cytosol] + O2 [cytosol] + 0.00079365 prot_O00767 [extracellular] => (7Z)-tetradecenoyl-CoA [cytosol] + 2 H2O [cytosol] + NADP+ [cytosol]
   Genes: SCD

3. (No1)
   H+ [cytosol] + myristoyl-CoA [cytosol] + NADPH [cytosol] + O2 [cytosol] + 0.00079365 prot_O00767 [extracellular] => 5-tetradecenoyl-CoA [cytosol] + 2 H2O [cytosol] + NADP+ [cytosol]
   Genes: SCD

4. (No1)
   H+ [cytosol] + NADPH [cytosol] + O2 [cytosol] + palmitoyl-CoA [cytosol] + 0.00079365 prot_O00767 [extracellular] => 2 H2O [cytosol] + NADP+ [cytosol] + palmitoleoyl-CoA [cytosol]
   Genes: SCD

5. (No1)
   H+ [cytosol] + NADPH [cytosol] + O2 [cytosol] + palmitoyl-CoA [cytosol] + 0.00079365 prot_O00767 [extracellular] => 7-hexadecenoyl-CoA [cytosol] + 2 H2O [cytosol] + NADP+ [cytosol]
   Genes: SCD

6. (No1)
   H+ [cytosol] + NADPH [cytosol] + O2 [cytosol] + stearoyl-CoA [cytosol] + 0.00079365 prot_O00767 [extracellular] => (13Z)-octadecenoyl-CoA [cytosol] + 2 H2O [cytosol] + NADP+ [cytosol]
   Genes: SCD

7. (No1)
   H+ [cytosol] + NADPH [cytosol] + O2 [cytosol] + stearoyl-CoA [cytosol] + 0.00079365 prot_O00767 [extracellular] => cis-vaccenoyl-CoA [cytosol] + 2 H2O [cytosol] + NADP+ [cytosol]
   Genes: SCD

8. (No1)
   H+ [cytosol] + NADPH [cytosol] + O2 [cytosol] + stearoyl-CoA [cytosol] + 0.00079365 prot_O00767 [extracellular] => 2 H2O [cytosol] + NADP+ [cytosol] + oleoyl-CoA [cytosol]
   Genes: SCD

9. (arm)
   H+ + NADPH + O2 + oleoyl-CoA => pmet_HMR_2359  (cytosol)
   Genes: FADS1 or FADS3

10. (No1)
   pmet_HMR_2359 [cytosol] + 0.00079365 prot_O60427 [extracellular] => (6Z,9Z)-octadecadienoyl-CoA [cytosol] + 2 H2O [cytosol] + NADP+ [cytosol]
   Genes: FADS1

11. (No2)
   pmet_HMR_2359 [cytosol] + 0.00079365 prot_Q9Y5Q0 [extracellular] => (6Z,9Z)-octadecadienoyl-CoA [cytosol] + 2 H2O [cytosol] + NADP+ [cytosol]
   Genes: FADS3

12. (No1)
   H+ [cytosol] + NADPH [cytosol] + O2 [cytosol] + stearoyl-CoA [cytosol] + 0.00079365 prot_O00767 [extracellular] => (9E)-octadecenoyl-CoA [cytosol] + 2 H2O [cytosol] + NADP+ [cytosol]
   Genes: SCD

13. (No1)
   H+ [cytosol] + NADPH [cytosol] + O2 [cytosol] + stearoyl-CoA [cytosol] + 0.00079365 prot_O00767 [extracellular] => (7Z)-octadecenoyl-CoA [cytosol] + 2 H2O [cytosol] + NADP+ [cytosol]
   Genes: SCD

14. (arm)
   (8Z,11Z)-eicosadienoyl-CoA + H+ + NADPH + O2 => pmet_HMR_2365  (cytosol)
   Genes: FADS1 or FADS3

15. (No1)
   0.00079365 prot_O60427 [extracellular] + pmet_HMR_2365 [cytosol] => (5Z,8Z,11Z)-eicosatrienoyl-CoA [cytosol] + 2 H2O [cytosol] + NADP+ [cytosol]
   Genes: FADS1

16. (No2)
   0.00079365 prot_Q9Y5Q0 [extracellular] + pmet_HMR_2365 [cytosol] => (5Z,8Z,11Z)-eicosatrienoyl-CoA [cytosol] + 2 H2O [cytosol] + NADP+ [cytosol]
   Genes: FADS3